Metabolite Repair in an organism or community that the file does not name
Subsystem of CL_bin_30_pep (JianfengLiu1/Biohydrogen_GEMs_iMeta), a genome-scale metabolic model of an organism or community that the file does not name. It holds 6 reactions and 1 gene.
The model file names no subsystems; reactions are grouped by the subsystem or pathway that their identifiers have in BiGG, VMH, KEGG or MetaCyc, so a group may be only a fragment of its pathway.

- H2O + NADH → (R)-NADHX in the cytosol. NADH hydratase, spontaneous (no gene).
- Adenosine 5'-(3-{5-[(2S)-5-carbamoyl-2-hydroxy-3,4-dihydropyridin-1-yl]-5-deoxy-?-D-ribofuranosyl} dihydrogen diphosphate) ⇌ (R)-NADHX in the cytosol. NADHX epimerase, encoded by CL_bin_30_GM002626.
- ADP + Adenosine 5'-(3-{5-[(2S)-5-carbamoyl-2-hydroxy-3,4-dihydropyridin-1-yl]-5-deoxy-?-D-ribofuranosyl} dihydrogen diphosphate) → AMP + H+ + NADH + Phosphate in the cytosol. NADHX dehydratase, encoded by CL_bin_30_GM002626.
- H2O + NADPH → (R)-NADPHX in the cytosol. NADPH hydratase, spontaneous (no gene).
- (R)-NADPHX ⇌ (S)-NADPHX in the cytosol. NADPHX epimerase, encoded by CL_bin_30_GM002626.
- ADP + (S)-NADPHX → AMP + H+ + NADPH + Phosphate in the cytosol. NADPHX dehydratase, encoded by CL_bin_30_GM002626.